SRR9222279.asm1 (Gibbons-Lab/2021_microbiome_course_data): Vitamins and Cofactor Biosynthesis
Organism: an organism or community that the file does not name
4 reactions and 1 gene.
The model file names no subsystems; reactions are grouped by the subsystem or pathway that their identifiers have in BiGG, VMH, KEGG or MetaCyc, so a group may be only a fragment of its pathway.

- Adenosyl-cobyric acid + D-1-Aminopropan-2-ol O-phosphate + ATP -> Adenosyl cobinamide phosphate + ADP + H+ + Phosphate in the cytosol. Adenosylcobinamide-phosphate synthase (EC 6.3.1.10), no gene assigned.
- D-4'-Phosphopantothenate + CTP + L-Cysteine -> N-((R)-4-Phosphopantothenoyl)-L-cysteine + CDP + H+ + Phosphate in the cytosol. Phosphopantothenate-cysteine ligase (EC 6.3.2.5), encoded by k141_28_64.
- 5-amino-1-(5-phospho-D-ribosyl)imidazole -> 5-hydroxybenzimidazole + Formate + Ammonium + Phosphate in the cytosol. 5-hydroxybenzimidazole synthase, no gene assigned.
- 5-hydroxybenzimidazole + 2 S-Adenosyl-L-methionine + NADPH -> 2 S-Adenosyl-L-homocysteine + 5,6-Dimethylbenzimidazole + H2O + H+ + NADP+ in the cytosol. 5-hydroxybenzimidazole methyltransferase, no gene assigned.